RNA polymerase - Methanococcus maripaludis C6
KEGG pathway mmx03020
Organism: Methanococcus maripaludis C6 (Prokaryotes > Archaea > Methanobacteriota > Methanococcus)
Genes are placed on KEGG's reference pathway by orthology. The organism may not use every step.
Class: Genetic Information Processing > Transcription

Genes:
  MmarC6_1311: RNA polymerase Rpb2 domain 6 [K03044; EC 2.7.7.6]
  MmarC6_1312: RNA polymerase beta subunit [K03045; EC 2.7.7.6]
  MmarC6_1310: DNA-directed RNA polymerase subunit A' [K03041; EC 2.7.7.6]
  MmarC6_1309: DNA-directed RNA polymerase, subunit A'' [K03042; EC 2.7.7.6]
  MmarC6_1351: RNA polymerase insert [K03047; EC 2.7.7.6]
  [EC:2.7.7.6]
  MmarC6_0692: RNA polymerase dimerisation [K03056; EC 2.7.7.6]
  MmarC6_0471: DNA-directed RNA polymerase [K03049; EC 2.7.7.6]
  MmarC6_0855: RNA polymerase Rpb4 [K03051; EC 2.7.7.6]
  MmarC6_1313: RNA polymerase Rpb5 [K03053; EC 2.7.7.6]
  MmarC6_1346: RNA polymerase Rpb6 [K03055; EC 2.7.7.6]
  MmarC6_1347: RNA polymerase, N/8 Kd subunit [K03058; EC 2.7.7.6]
  MmarC6_0705: RNA polymerase Rbp10 [K03059; EC 2.7.7.6]
